Bacterial chemotaxis - Halobacterium sp. BOL4-2
KEGG pathway habo02030
Organism: Halobacterium sp. BOL4-2 (Prokaryotes > Archaea > Methanobacteriota > Halobacterium)
Projected from a reference pathway through KEGG orthologs, so not all of it need apply to this organism.
Only part of this genome's gene assignments is listed here.
Class: Cellular Processes > Cell motility

## Interactions and regulation (reference wiring, genes placed by orthology)
* Key: -> activation, -| inhibition, => induced expression, =| repressed expression, --- binding, -+- dissociation, ..> indirect effect, -/- lost interaction, ... state change.
* cheA -> cheY; cheB (phosphorylation)
* cheB -> JRZ79_02365 [mcp]/JRZ79_06860 [mcp] (demethylation, inhibition)
* JRZ79_02365 [mcp]/JRZ79_06860 [mcp] -> cheA
* cheY -+- JRZ79_03725 [cheC]
* JRZ79_03725 [cheC] --- JRZ79_03720 [cheD]
* JRZ79_03720 [cheD] -> JRZ79_02365 [mcp]/JRZ79_06860 [mcp]
* cheR -> JRZ79_02365 [mcp]/JRZ79_06860 [mcp] (methylation, inhibition)

## Genes
* cheR (JRZ79_03715): protein-glutamate O-methyltransferase CheR [K00575; EC 2.1.1.80]
* JRZ79_02365: methyl-accepting chemotaxis protein [K03406]
* JRZ79_06860: methyl-accepting chemotaxis protein [K03406]
* cheA (JRZ79_03735): chemotaxis protein CheA [K03407; EC 2.7.13.3]
* JRZ79_03725: chemotaxis protein CheC [K03410]
* JRZ79_03720: chemotaxis protein CheD [K03411; EC 3.5.1.44]
* cheB (JRZ79_03740): protein-glutamate methylesterase CheB [K03412; EC 3.1.1.61, 3.5.1.44]
* cheY (JRZ79_03745): two-component system, chemotaxis family, chemotaxis protein CheY [K03413]
